C5-Branched dibasic acid metabolism in alpha proteobacterium HIMB59
Subsystem of Path2Models BMID000000142319, a genome-scale metabolic model of alpha proteobacterium HIMB59. It holds 5 reactions and 8 genes.
The model assigns no subsystems; reactions are grouped by the KEGG pathway of their KEGG reaction, so a group may be only a fragment of its pathway. Arrows are two-way because the pipeline did not curate directions.

1. R03898, EC 4.2.1.35
   H2O + citraconate(2-) ⇌ D-erythro-3-methylmalate(2-)  (intracellular)
   Genes: HIMB59_00002890 or HIMB59_00002900

2. (2R,3S)-3-methylmalate:NAD+ oxidoreductase, EC 1.1.1.85, 1.1.1.n5
   NADH(2-) + CO(2) + 2-oxobutanoate ⇌ D-erythro-3-methylmalate(2-) + NAD(+)  (intracellular)
   Genes: HIMB59_00002880

3. (R)-2-Methylmalate hydro-lyase, EC 4.2.1.35
   H2O + citraconate(2-) ⇌ D-citramalate(2-)  (intracellular)
   Genes: HIMB59_00002890 or HIMB59_00002900

4. pyruvate:pyruvate acetaldehydetransferase (decarboxylating), EC 2.2.1.6, 4.1.3.18
   H(+) + 2 pyruvate ⇌ CO(2) + 2-acetyllactate  (intracellular)
   Genes: HIMB59_00008670 or HIMB59_00008680 or HIMB59_00013820

5. Itaconate:CoA ligase (ADP-forming), EC 6.2.1.5
   CoA + itaconate(2-) + ATP ⇌ itaconyl-CoA(5-) + ADP + phosphate  (intracellular)
   Genes: HIMB59_00013880 or HIMB59_00013890

Genes: HIMB59_00002890, HIMB59_00002900, HIMB59_00002880, HIMB59_00008670, HIMB59_00008680, HIMB59_00013820, HIMB59_00013880, HIMB59_00013890